glucosinolate biosynthesis from trihomomethionine in an organism or community that the file does not name
Subsystem of L_lactis_NZ9000 (DriesClose/Validation-PaRMMoSaHN), a genome-scale metabolic model of an organism or community that the file does not name. It holds 7 reactions and 3 genes.

1. L-Cysteine hydrogen-sulfide-lyase (deaminating; pyruvate-forming), EC 4.4.1.1, 4.2.1.15
   H2O + L-Cysteine => H+ + Pyruvate + NH3 + H2S  (cytosol)
   Genes: KDHFCO_00490 or KDHFCO_09215 or KDHFCO_11355

2. L-Cystine L-Cysteine-lyase (deaminating), EC 4.4.1.1, 4.2.1.15
   H2O + L-Cystine <=> Pyruvate + NH3 + Thiocysteine  (cytosol)
   Genes: KDHFCO_00490 or KDHFCO_09215 or KDHFCO_11355

3. Cystathionine L-homocysteine-lyase (deaminating), EC 4.4.1.13, 4.4.1.6, 4.4.1.8
   H2O + Cystathionine => Pyruvate + NH3 + Homocysteine  (cytosol)
   Genes: KDHFCO_00490 or KDHFCO_09215

4. Selenocystathionine L-homocysteine-lyase (deaminating), EC 4.4.1.13, 4.4.1.6, 4.4.1.8
   H2O + Selenocystathionine => Pyruvate + NH3 + Selenohomocysteine  (cytosol)
   Genes: KDHFCO_00490 or KDHFCO_09215

5. S-Alkyl-L-cysteine alkylthiol-lyase (deaminating), EC 4.4.1.13, 4.4.1.6, 4.4.1.8
   H2O + H+ + S-Alkyl-L-cysteine => Pyruvate + NH3 + Alkyl thiol  (cytosol)
   Genes: KDHFCO_00490 or KDHFCO_09215

6. RS-CH2-CH(NH3+)COO- thiol-lyase (deaminating), EC 4.4.1.13, 4.4.1.6, 4.4.1.8
   H2O + H+ + S-Aryl-L-cysteine => Pyruvate + NH3 + RSH  (cytosol)
   Genes: KDHFCO_00490 or KDHFCO_09215

7. L-cystathionine L-homocysteine-lyase (deaminating; pyruvate-forming), EC 4.4.1.13, 4.4.1.6, 4.4.1.8
   H2O + (2R)-2-azaniumyl-4-{[(2R)-2-azaniumyl-2-carboxylatoethyl]sulfanyl}butanoate => Pyruvate + NH3 + Homocysteine  (cytosol)
   Genes: KDHFCO_00490 or KDHFCO_09215

Genes: KDHFCO_00490, KDHFCO_09215, KDHFCO_11355